AGORA2 Escherichia coli O157 H7 str EC4042: Thiamine metabolism
Organism: Escherichia coli O157 H7 str EC4042
13 reactions and 13 genes.

1. 4-amino-5-hydroxymethyl-2-methylpyrimidine synthetase (AHMMPS)
   5-amino-1-(5-phospho-D-ribosyl)imidazole + H2O -> 4-Amino-5-hydroxymethyl-2-methylpyrimidine + glycolaldehyde + 0.5 O2 + phosphate  (cytosol)
   Genes: ECH74042_RS09630

2. hydroxymethylpyrimidine kinase (ATP) (HMPK1), EC 2.7.1.49
   4-Amino-5-hydroxymethyl-2-methylpyrimidine + ATP -> 4-Amino-2-methyl-5-phosphomethylpyrimidine + ADP + H+  (cytosol)
   Genes: ECH74042_RS19470

3. phosphomethylpyrimidine kinase (PMPK), EC 2.7.4.7
   4-Amino-2-methyl-5-phosphomethylpyrimidine + ATP -> 2-Methyl-4-amino-5-hydroxymethylpyrimidine diphosphate + ADP  (cytosol)
   Genes: 444449.5.1289_18.peg

4. thiamine-phosphate diphosphorylase (TMPPP), EC 2.5.1.3
   2-Methyl-4-amino-5-hydroxymethylpyrimidine diphosphate + 4-Methyl-5-(2-phosphoethyl)-thiazole + H+ -> Diphosphate + Thiamin monophosphate  (cytosol)
   Genes: ECH74042_RS09635

5. Thiamin Phosphatase (THMP), EC 3.1.3.1, 3.1.3.100, 3.1.3.2
   H2O + Thiamin monophosphate -> phosphate + Thiamin  (cytosol)

6. thiamine kinase (TMK), EC 2.7.1.89
   ATP + Thiamin -> ADP + H+ + Thiamin monophosphate  (cytosol)
   Genes: ECH74042_RS03755

7. thiamine-phosphate kinase (TMPK), EC 2.7.4.16
   ATP + Thiamin monophosphate -> ADP + Thiamine diphosphate  (cytosol)
   Genes: ECH74042_RS01865

8. Thiamine-phosphate diphosphorylase (TMPPP_1)
   2-Methyl-4-amino-5-hydroxymethylpyrimidine diphosphate + 4-Methyl-5-[2-(phosphonooxy)ethyl]-1,3-thiazole-2-carboxylate + 2 H+ <-> CO2 + Diphosphate + Thiamin monophosphate  (cytosol)
   Genes: 444449.5.3479_5.peg

9. 4-amino-2-methyl-5-phosphomethylpyrimidine synthetase (AMPMS2)
   5-amino-1-(5-phospho-D-ribosyl)imidazole + H2O + NAD+ -> 4-Amino-2-methyl-5-phosphomethylpyrimidine + 2 Formate + 3 H+ + NADH  (cytosol)

10. 4-amino-2-methyl-5-phosphomethylpyrimidine synthetase (AMPMS3)
   5-amino-1-(5-phospho-D-ribosyl)imidazole + S-Adenosyl-L-methionine -> 4-Amino-2-methyl-5-phosphomethylpyrimidine + carbon monoxide + 5-Deoxyadenosine + Formate + 2 H+ + L-methionine  (cytosol)
   Genes: 444449.5.3480_16.peg

11. tRNA uracil 4-sulfurtransferase (THII)
   Adenylyl-[ThiS protein] + S-sulfanylcysteine-[IscS protein] + NADPH <-> AMP + HS-[IscS protein] + NADP+ + Thiocarboxy-[ThiS protein]  (cytosol)
   Genes: 444449.5.5287_15.peg

12. Thiazole synthase (DXYTST)
   1-deoxy-D-xylulose 5-phosphate + Iminoglycine + Thiocarboxy-[ThiS protein] <-> 2-[(2R,5Z)-2-Carboxy-4-methylthiazol-5(2H)-ylidene]ethyl phosphate + 2 H2O + H+ + [ThiS protein]  (cytosol)
   Genes: 444449.5.3476.peg

13. thiazole phosphate synthesis (THZPSN)
   ATP + L-cysteine + 1-deoxy-D-xylulose 5-phosphate + L-tyrosine -> 4-Hydroxy-benzyl alcohol + 4-Methyl-5-(2-phosphoethyl)-thiazole + L-alanine + AMP + CO2 + H2O + H+ + Diphosphate  (cytosol)
   Genes: unknown gene and ECH74042_RS09645 and ECH74042_RS09640 and unknown gene and ECH74042_RS09650 and unknown gene

Genes: ECH74042_RS09630, 444449.5.3480_16.peg, 444449.5.3476.peg, ECH74042_RS19470, 444449.5.1289_18.peg, 444449.5.5287_15.peg, ECH74042_RS09645, ECH74042_RS09640, ECH74042_RS09650, ECH74042_RS03755, ECH74042_RS01865, ECH74042_RS09635, 444449.5.3479_5.peg